Pathway: Mismatch repair - Edwardsiella sp. EA181011
KEGG pathway edw03430
Organism: Edwardsiella sp. EA181011 (Prokaryotes > Bacteria > Enterobacteria > Edwardsiella)
The steps and any description are KEGG's general ones. This genome's genes are matched to them by orthology.
Only part of this genome's gene assignments is listed here.
Class: Genetic Information Processing > Replication and repair

## Genes
* sbcB (QY76_14375): exonuclease I [K01141; EC 3.1.11.1]
* ligA (QY76_14545): NAD-dependent DNA ligase LigA [K01972; EC 6.5.1.2]
* dnaE (QY76_16565): DNA polymerase III subunit alpha [K02337; EC 2.7.7.7]
* QY76_02765: DNA polymerase III subunit beta [K02338; EC 2.7.7.7]
* QY76_05120: DNA polymerase III subunit chi [K02339; EC 2.7.7.7]
* holA (QY76_07285): DNA polymerase III subunit delta [K02340; EC 2.7.7.7]
* QY76_09775: DNA polymerase III subunit delta' [K02341; EC 2.7.7.7]
* QY76_06230: DNA polymerase III subunit epsilon [K02342; EC 2.7.7.7]
* QY76_15095: DNA polymerase III subunits gamma and tau [K02343; EC 2.7.7.7]
* QY76_00515: DNA polymerase III subunit psi [K02344; EC 2.7.7.7]
* QY76_12235: DNA polymerase III subunit theta [K02345; EC 2.7.7.7]
* xseA (QY76_06405): exodeoxyribonuclease VII large subunit [K03601; EC 3.1.11.6]
* QY76_15335: exodeoxyribonuclease VII small subunit [K03602; EC 3.1.11.6]
* uvrD (QY76_02210): DNA-dependent helicase II [K03657; EC 5.6.2.4]
* QY76_04185: DNA adenine methylase [K06223; EC 2.1.1.72]
